One subsystem of iTM686_sbml3 (SystemsBioinformatics/cbmpy), a genome-scale metabolic model of Synechocystis sp. PCC 6803: 8 reactions and 12 genes.

1. D-Fructose 1-phosphate D-glyceraldehyde-3-phosphate-lyase, EC 4.1.2.13
   D-Fructose 1-phosphate <-> D-Glyceraldehyde + Dihydroxyacetone phosphate  (cytosol)
   Genes: sll0018

2. D-fructokinase // D-fructose(D-mannose)kinase // fructokinase // fructokinase (phosphorylating), EC 2.7.1.1
   ATP + D-Fructose -> ADP + H+ + D-Fructose 6-phosphate  (cytosol)
   Genes: slr1448

3. mannose-6-phosphate isomerase, EC 5.4.2.8
   D-Mannose 6-phosphate <-> D-Fructose 6-phosphate  (cytosol)
   Genes: Slr0493

4. mannose-1-phosphate guanylyltransferase(GDP), EC 2.7.7.22
   H+ + GDP + D-Mannose 1-phosphate -> Phosphate + GDP-D-mannose  (cytosol)
   Genes: sll1370 or slr0493 or slr2074

5. GDP-D-mannose dehydratase, EC 4.2.1.47
   GDP-D-mannose -> H2O + GDP-4-dehydro-6-deoxy-D-mannose  (cytosol)
   Genes: sll1212 or slr1072

6. GDP-L-fucose synthase, EC 1.1.1.271
   H+ + NADPH + GDP-4-dehydro-6-deoxy-D-mannose -> NADP+ + GDP-L-fucose  (cytosol)
   Genes: sll1213

7. phosphomannomutase, EC 5.4.2.8
   D-Mannose 1-phosphate <-> D-Mannose 6-phosphate  (cytosol)
   Genes: sll1496 or slr1334

8. mannose-1-phosphate guanylyltransferase, EC 2.7.7.13
   H+ + GTP + D-Mannose 1-phosphate -> Diphosphate + GDP-D-mannose  (cytosol)
   Genes: (sll1496) or (sll1558)

Subsystem: Fructose and mannose metabolism